# Phosphatidylethanolamine Biosynthesis PE(20:3(8Z,11Z,14Z)/20:4(8Z,11Z,14Z,17Z)) (SMP0015537, PW016409)

Organism: Homo sapiens
Category: Metabolite Pathway / Metabolic

## Summary
Phosphatidylethanolamines (PE) are a class of phospholipids that incorporate a phosphoric acid headgroup into a diacylglycerol backbone. They are the second most abundant phospholipid in eukaryotic cell membranes, and contrary to phosphatidylcholine, it is concentrated with phosphatidylserine in the cell membrane's inner leaflet. In Homo sapiens, there exist two phosphatidylethanolamine biosynthesis pathways. In the visualization, all enzymes that are dark green in colour are membrane-localized. The first pathway synthesizes phosphatidylethanolamine from ethanolamine via the Kennedy pathway. First, the cytosol-localized enzyme choline/ethanolamine kinase catalyzes the conversion of choline into phosphocholine. Second, choline-phosphate cytidylyltransferase, localized to the endoplasmic reticulum membrane, catalyzes the conversion of phosphocholine to CDP-choline. Last, choline/ethanolaminephosphotransferase catalyzes phosphatidylcholine biosynthesis from CDP-choline. It requires either magnesium or manganese ions as cofactors. Phosphatidylethanolamine is also synthesized from phosphatidylserine at the mitochondrial inner membrane by phosphatidylserine decarboxylase. Phosphatidylserine, itself, is synthesized using a base-exchange reaction with phosphatidylcholine. This reaction is catalyzed by phosphatidylserine synthase which is located in the endoplasmic reticulum membrane.

## Reactions
1. L-Serine + PC(20:3(8Z,11Z,14Z)/20:4(8Z,11Z,14Z,17Z)) => PS(20:3(8Z,11Z,14Z)/20:4(8Z,11Z,14Z,17Z)) + Choline; catalyst: Phosphatidylserine synthase 1 (PTDSS1); EC 2.7.8.-
2. PS(20:3(8Z,11Z,14Z)/20:4(8Z,11Z,14Z,17Z)) => Carbon dioxide + PE(20:3(8Z,11Z,14Z)/20:4(8Z,11Z,14Z,17Z)); catalyst: Phosphatidylserine decarboxylase proenzyme (PISD)
3. Ethanolamine + Adenosine triphosphate => Adenosine diphosphate + Hydrogen Ion + O-Phosphoethanolamine; catalyst: Choline kinase alpha (CHKA); EC 2.7.1.82
4. Cytidine triphosphate + O-Phosphoethanolamine => CDP-Ethanolamine + Pyrophosphate; catalyst: Ethanolamine-phosphate cytidylyltransferase (PCYT2); EC 2.7.7.14
5. DG(20:3(8Z,11Z,14Z)/20:4(8Z,11Z,14Z,17Z)/0:0) + CDP-Ethanolamine => Cytidine monophosphate + PE(20:3(8Z,11Z,14Z)/20:4(8Z,11Z,14Z,17Z)); catalyst: Choline/ethanolaminephosphotransferase 1 (CEPT1)

## Linked pathways
Phosphatidylcholine Biosynthesis via PC(20:3(8Z,11Z,14Z)/20:4(8Z,11Z,14Z,17Z))

## Proteins
Phosphatidylserine synthase 1 (PTDSS1, P48651); Phosphatidylserine decarboxylase proenzyme (PISD, Q9UG56); Ethanolamine-phosphate cytidylyltransferase (PCYT2, Q99447); Choline/ethanolaminephosphotransferase 1 (CEPT1, Q9Y6K0); Choline kinase alpha (CHKA, P35790)

## Metabolites
Adenosine diphosphate; Adenosine triphosphate; CDP-Ethanolamine; Carbon dioxide; Choline; Cytidine monophosphate; Cytidine triphosphate; DG(20:3(8Z,11Z,14Z)/20:4(8Z,11Z,14Z,17Z)/0:0); Ethanolamine; Hydrogen Ion; L-Serine; O-Phosphoethanolamine; PC(20:3(8Z,11Z,14Z)/20:4(8Z,11Z,14Z,17Z)); PE(20:3(8Z,11Z,14Z)/20:4(8Z,11Z,14Z,17Z)); PS(20:3(8Z,11Z,14Z)/20:4(8Z,11Z,14Z,17Z)); Pyrophosphate

## References
PMID 22791820, PMID 10893425, PMID 19915674, PMID 1618328, PMID 16554811, PMID 15489334, PMID 9083101, PMID 14702039